AGORA2 Blautia nov ERR2230099: Transport, extracellular (part 1 of 2)
Organism: Blautia nov ERR2230099
121 reactions and 132 genes.

1. Acetaldehyde Reversible Transport
   Acetaldehyde [extracellular space] ⇌ Acetaldehyde [cytosol]
   MetaNetX MNXR95212

2. N-Acetyl-D-glucosamine transport via PEP:Pyr PTS, EC 2.7.1.69
   N-acetyl-D-glucosamine [extracellular space] + Phosphoenolpyruvate [cytosol] → N-acetyl-D-glucosamine 6-phosphate(2-) [cytosol] + Pyruvate [cytosol]
   Genes: unknown genes and (ERR2230099.contigs.RAST.CDS.3028 or ERR2230099.contigs.RAST.CDS.454 or ERR2230099.contigs.RAST.CDS.3729)
   MetaNetX MNXR81468

3. acetate transporter
   Acetate [extracellular space] ⇌ Acetate [cytosol]

4. Adenosylcobalamin transport via ABC system
   Adenosylcobalamin [extracellular space] + ATP [cytosol] + H2O [cytosol] → Adenosylcobalamin [cytosol] + ADP [cytosol] + H+ [cytosol] + phosphate [cytosol]
   Genes: ERR2230099.contigs.RAST.CDS.3136 and ERR2230099.contigs.RAST.CDS.3134 and ERR2230099.contigs.RAST.CDS.3135
   MetaNetX MNXR79875

5. L-alanyl-L-aspartate transport via ABC system
   L-alanyl-L-aspartate [extracellular space] + ATP [cytosol] + H2O [cytosol] → ADP [cytosol] + L-alanyl-L-aspartate [cytosol] + H+ [cytosol] + phosphate [cytosol]
   Genes: ERR2230099.contigs.RAST.CDS.891 or ERR2230099.contigs.RAST.CDS.890 or ERR2230099.contigs.RAST.CDS.894 or (ERR2230099.contigs.RAST.CDS.1858 or ERR2230099.contigs.RAST.CDS.1121 or ERR2230099.contigs.RAST.CDS.2184 or ERR2230099.contigs.RAST.CDS.889)
   MetaNetX MNXR66728

6. L-alanyl-L-glutamine transport via ABC system
   L-alanyl-L-glutamine [extracellular space] + ATP [cytosol] + H2O [cytosol] → ADP [cytosol] + L-alanyl-L-glutamine [cytosol] + H+ [cytosol] + phosphate [cytosol]
   Genes: ERR2230099.contigs.RAST.CDS.891 or ERR2230099.contigs.RAST.CDS.890 or ERR2230099.contigs.RAST.CDS.894 or (ERR2230099.contigs.RAST.CDS.889 or ERR2230099.contigs.RAST.CDS.2184 or ERR2230099.contigs.RAST.CDS.1121 or ERR2230099.contigs.RAST.CDS.1858)
   MetaNetX MNXR66733

7. L-alanyl-L-glutamate transport via ABC system
   L-alanyl-L-glutamate [extracellular space] + ATP [cytosol] + H2O [cytosol] → ADP [cytosol] + L-alanyl-L-glutamate [cytosol] + H+ [cytosol] + phosphate [cytosol]
   Genes: ERR2230099.contigs.RAST.CDS.891 or ERR2230099.contigs.RAST.CDS.890 or ERR2230099.contigs.RAST.CDS.894 or (ERR2230099.contigs.RAST.CDS.889 or ERR2230099.contigs.RAST.CDS.1858 or ERR2230099.contigs.RAST.CDS.1121 or ERR2230099.contigs.RAST.CDS.2184)
   MetaNetX MNXR27782

8. L-alanylglycine transport via ABC system
   L-alanylglycine [extracellular space] + ATP [cytosol] + H2O [cytosol] → ADP [cytosol] + L-alanylglycine [cytosol] + H+ [cytosol] + phosphate [cytosol]
   Genes: ERR2230099.contigs.RAST.CDS.891 or ERR2230099.contigs.RAST.CDS.890 or ERR2230099.contigs.RAST.CDS.894 or (ERR2230099.contigs.RAST.CDS.1121 or ERR2230099.contigs.RAST.CDS.1858 or ERR2230099.contigs.RAST.CDS.2184 or ERR2230099.contigs.RAST.CDS.889)
   MetaNetX MNXR66734

9. L-alanyl-L-histidine transport via ABC system
   L-alanyl-L-histidine [extracellular space] + ATP [cytosol] + H2O [cytosol] → ADP [cytosol] + L-alanyl-L-histidine [cytosol] + H+ [cytosol] + phosphate [cytosol]
   Genes: ERR2230099.contigs.RAST.CDS.891 or ERR2230099.contigs.RAST.CDS.890 or ERR2230099.contigs.RAST.CDS.894 or (ERR2230099.contigs.RAST.CDS.1858 or ERR2230099.contigs.RAST.CDS.1121 or ERR2230099.contigs.RAST.CDS.2184 or ERR2230099.contigs.RAST.CDS.889)
   MetaNetX MNXR66735

10. L-alanyl-L-leucine transport via ABC system
   L-alanyl-L-leucine [extracellular space] + ATP [cytosol] + H2O [cytosol] → ADP [cytosol] + L-alanyl-L-leucine [cytosol] + H+ [cytosol] + phosphate [cytosol]
   Genes: ERR2230099.contigs.RAST.CDS.891 or ERR2230099.contigs.RAST.CDS.890 or ERR2230099.contigs.RAST.CDS.894 or (ERR2230099.contigs.RAST.CDS.889 or ERR2230099.contigs.RAST.CDS.1121 or ERR2230099.contigs.RAST.CDS.1858 or ERR2230099.contigs.RAST.CDS.2184)
   MetaNetX MNXR66736

11. L-alanyl-L-threonine transport via ABC system
   L-alanyl-L-threonine [extracellular space] + ATP [cytosol] + H2O [cytosol] → ADP [cytosol] + L-alanyl-L-threonine [cytosol] + H+ [cytosol] + phosphate [cytosol]
   Genes: ERR2230099.contigs.RAST.CDS.891 or ERR2230099.contigs.RAST.CDS.890 or ERR2230099.contigs.RAST.CDS.894 or (ERR2230099.contigs.RAST.CDS.1121 or ERR2230099.contigs.RAST.CDS.1858 or ERR2230099.contigs.RAST.CDS.2184 or ERR2230099.contigs.RAST.CDS.889)
   MetaNetX MNXR79909

12. L-Alanine Reversible Transport via Proton Symport
   L-alanine [extracellular space] + H+ [extracellular space] ⇌ L-alanine [cytosol] + H+ [cytosol]
   Genes: ERR2230099.contigs.RAST.CDS.1994
   MetaNetX MNXR95704

13. Allatoin transport in via proton symport
   Allantoin [extracellular space] + H+ [extracellular space] ⇌ Allantoin [cytosol] + H+ [cytosol]
   Genes: ERR2230099.contigs.RAST.CDS.2804
   MetaNetX MNXR81660

14. arbutin transport via PEP:Pyr PTS
   Arbutin [extracellular space] + Phosphoenolpyruvate [cytosol] → Arbutin 6-phosphate [cytosol] + Pyruvate [cytosol]
   Genes: unknown genes and (ERR2230099.contigs.RAST.CDS.3729 or ERR2230099.contigs.RAST.CDS.454 or ERR2230099.contigs.RAST.CDS.3028) and unknown genes
   MetaNetX MNXR27756

15. L-arabinose transport via ABC system, EC 3.6.3.17
   L-arabinose [extracellular space] + ATP [cytosol] + H2O [cytosol] → ADP [cytosol] + L-arabinose [cytosol] + H+ [cytosol] + phosphate [cytosol]
   Genes: ((ERR2230099.contigs.RAST.CDS.2579 or ERR2230099.contigs.RAST.CDS.92 or ERR2230099.contigs.RAST.CDS.3649 or ERR2230099.contigs.RAST.CDS.1823 or ERR2230099.contigs.RAST.CDS.1987 or ERR2230099.contigs.RAST.CDS.1483) and (ERR2230099.contigs.RAST.CDS.93 or ERR2230099.contigs.RAST.CDS.1482 or ERR2230099.contigs.RAST.CDS.1822 or ERR2230099.contigs.RAST.CDS.3648 or ERR2230099.contigs.RAST.CDS.2580) and (ERR2230099.contigs.RAST.CDS.91 or ERR2230099.contigs.RAST.CDS.1988 or ERR2230099.contigs.RAST.CDS.1824 or ERR2230099.contigs.RAST.CDS.1484 or ERR2230099.contigs.RAST.CDS.3650)) or (ERR2230099.contigs.RAST.CDS.1485 or ERR2230099.contigs.RAST.CDS.688) or ERR2230099.contigs.RAST.CDS.1736 or ERR2230099.contigs.RAST.CDS.1737
   MetaNetX MNXR774

16. Biotin transport via ABC system
   ATP [cytosol] + Biotin [extracellular space] + H2O [cytosol] → ADP [cytosol] + Biotin [cytosol] + H+ [cytosol] + phosphate [cytosol]
   Genes: ERR2230099.contigs.RAST.CDS.3117 or ERR2230099.contigs.RAST.CDS.2121
   MetaNetX MNXR27598

17. Calcium transport via proton antiport, irreversible
   calcium(2+) [extracellular space] + H+ [cytosol] → calcium(2+) [cytosol] + H+ [extracellular space]
   MetaNetX MNXR1036

18. Cob(1)alamin transport via ABC system, EC 3.6.3.33
   ATP [cytosol] + Cob(I)alamin [extracellular space] + H2O [cytosol] → ADP [cytosol] + Cob(I)alamin [cytosol] + H+ [cytosol] + phosphate [cytosol]
   Genes: ERR2230099.contigs.RAST.CDS.3135 and ERR2230099.contigs.RAST.CDS.3136 and unknown gene and ERR2230099.contigs.RAST.CDS.3134
   MetaNetX MNXR81871

19. Cob(II)alamin transport via ABC system
   ATP [cytosol] + Cob(II)alamin [extracellular space] + H2O [cytosol] → ADP [cytosol] + Cob(II)alamin [cytosol] + H+ [cytosol] + phosphate [cytosol]
   Genes: ERR2230099.contigs.RAST.CDS.3136 and ERR2230099.contigs.RAST.CDS.3134 and ERR2230099.contigs.RAST.CDS.3135
   MetaNetX MNXR79901

20. cadmium transport out via ABC system, EC 3.6.3.3, 3.6.3.46
   ATP [cytosol] + Cadmium [cytosol] + H2O [cytosol] → ADP [cytosol] + Cadmium [extracellular space] + H+ [cytosol] + phosphate [cytosol]
   Genes: ERR2230099.contigs.RAST.CDS.1836 or ERR2230099.contigs.RAST.CDS.3762 or ERR2230099.contigs.RAST.CDS.936 or ERR2230099.contigs.RAST.CDS.1837 or ERR2230099.contigs.RAST.CDS.779 or ERR2230099.contigs.RAST.CDS.2786 or ERR2230099.contigs.RAST.CDS.937 or ERR2230099.contigs.RAST.CDS.2823 or ERR2230099.contigs.RAST.CDS.878
   MetaNetX MNXR19981

21. L-cysteinylglycine transport via ABC system
   ATP [cytosol] + L-cysteinylglycine [extracellular space] + H2O [cytosol] → ADP [cytosol] + L-cysteinylglycine [cytosol] + H+ [cytosol] + phosphate [cytosol]
   Genes: ERR2230099.contigs.RAST.CDS.891 or ERR2230099.contigs.RAST.CDS.890 or ERR2230099.contigs.RAST.CDS.894 or (ERR2230099.contigs.RAST.CDS.889 or ERR2230099.contigs.RAST.CDS.1858 or ERR2230099.contigs.RAST.CDS.1121 or ERR2230099.contigs.RAST.CDS.2184)
   MetaNetX MNXR1130

22. CO2 Transporter via Diffusion
   CO2 [extracellular space] ⇌ CO2 [cytosol]
   MetaNetX MNXR96810

23. cobalt transport in/out via permease (no H+)
   Co2+ [cytosol] ⇌ Co2+ [extracellular space]
   Genes: ERR2230099.contigs.RAST.CDS.1589
   MetaNetX MNXR82021

24. cytosine transport in via proton symport
   cytosine [extracellular space] + H+ [extracellular space] → cytosine [cytosol] + H+ [cytosol]
   Genes: ERR2230099.contigs.RAST.CDS.2804

25. D-Alanine Transport via Proton Symport
   D-alanine [extracellular space] + H+ [extracellular space] ⇌ D-alanine [cytosol] + H+ [cytosol]
   Genes: ERR2230099.contigs.RAST.CDS.1994
   MetaNetX MNXR97135

26. M-diaminopimelic acid ABC transport
   meso-2,6-Diaminoheptanedioate [extracellular space] + ATP [cytosol] + H2O [cytosol] → meso-2,6-Diaminoheptanedioate [cytosol] + ADP [cytosol] + H+ [cytosol] + phosphate [cytosol]
   MetaNetX MNXR1433

27. Fatty acid (dodecanoate) transport via facilitated irreversible diffusion
   laurate [extracellular space] ⇌ laurate [cytosol]
   MetaNetX MNXR1481

28. Dextrin uptake via ABC transporter
   ATP [cytosol] + Dextrin [extracellular space] + H2O [cytosol] → ADP [cytosol] + Dextrin [cytosol] + H+ [cytosol] + phosphate [cytosol]

29. Deoxyribose transport via ABC system
   ATP [cytosol] + 2-deoxy-D-ribose [extracellular space] + H2O [cytosol] → ADP [cytosol] + 2-deoxy-D-ribose [cytosol] + H+ [cytosol] + phosphate [cytosol]
   Genes: (ERR2230099.contigs.RAST.CDS.3505 or ERR2230099.contigs.RAST.CDS.3262 or ERR2230099.contigs.RAST.CDS.3514 or ERR2230099.contigs.RAST.CDS.2974) and (ERR2230099.contigs.RAST.CDS.3506 or ERR2230099.contigs.RAST.CDS.980 or ERR2230099.contigs.RAST.CDS.3515 or ERR2230099.contigs.RAST.CDS.1467 or ERR2230099.contigs.RAST.CDS.990 or ERR2230099.contigs.RAST.CDS.982 or ERR2230099.contigs.RAST.CDS.1738 or ERR2230099.contigs.RAST.CDS.3265) and unknown gene and ERR2230099.contigs.RAST.CDS.3516
   MetaNetX MNXR53371

30. D-Lactate Transport via Proton Symport
   H+ [extracellular space] + D-lactate [extracellular space] ⇌ H+ [cytosol] + D-lactate [cytosol]
   MetaNetX MNXR97838

31. ethanol reversible transport via proton symport
   Ethanol [extracellular space] + H+ [extracellular space] ⇌ Ethanol [cytosol] + H+ [cytosol]

32. iron (II) transport via ABC system
   ATP [cytosol] + Fe2+ [extracellular space] + H2O [cytosol] → ADP [cytosol] + Fe2+ [cytosol] + H+ [cytosol] + phosphate [cytosol]
   Genes: ERR2230099.contigs.RAST.CDS.1018 or ERR2230099.contigs.RAST.CDS.1093
   MetaNetX MNXR2211

33. iron (III) transport via ABC system, EC 3.6.3.30
   ATP [cytosol] + Fe3+ [extracellular space] + H2O [cytosol] → ADP [cytosol] + Fe3+ [cytosol] + H+ [cytosol] + phosphate [cytosol]
   MetaNetX MNXR2227

34. Folate Transport via Proton Symport
   Folate [extracellular space] + H+ [extracellular space] ⇌ Folate [cytosol] + H+ [cytosol]
   MetaNetX MNXR99612

35. formate transport via diffusion
   Formate [extracellular space] ⇌ Formate [cytosol]

36. D-fructose transport via PEP:Pyr PTS
   D-Fructose [extracellular space] + Phosphoenolpyruvate [cytosol] → D-Fructose 1-phosphate [cytosol] + Pyruvate [cytosol]
   Genes: unknown gene and (ERR2230099.contigs.RAST.CDS.3028 or ERR2230099.contigs.RAST.CDS.454 or ERR2230099.contigs.RAST.CDS.3729) and unknown genes
   MetaNetX MNXR82881

37. fumarate irreversible transport via symport
   Fumarate [extracellular space] + H+ [extracellular space] → Fumarate [cytosol] + H+ [cytosol]

38. Galactitol transport via PEP:Pyr PTS
   galactitol [extracellular space] + Phosphoenolpyruvate [cytosol] → Galactitol 1-phosphate [cytosol] + Pyruvate [cytosol]
   Genes: unknown gene and (ERR2230099.contigs.RAST.CDS.454 or ERR2230099.contigs.RAST.CDS.3729 or ERR2230099.contigs.RAST.CDS.3028) and unknown gene and ERR2230099.contigs.RAST.CDS.262 and unknown gene
   MetaNetX MNXR2532

39. D-galactose transport via ABC system, EC 3.6.3.17
   ATP [cytosol] + D-Galactose [extracellular space] + H2O [cytosol] → ADP [cytosol] + D-Galactose [cytosol] + H+ [cytosol] + phosphate [cytosol]
   Genes: ERR2230099.contigs.RAST.CDS.981 and unknown genes
   MetaNetX MNXR50923

40. D-glucosamine transport via PEP:Pyr PTS
   D-Glucosamine [extracellular space] + Phosphoenolpyruvate [cytosol] → D-Glucosamine 6-phosphate [cytosol] + Pyruvate [cytosol]
   Genes: unknown gene and (ERR2230099.contigs.RAST.CDS.3028 or ERR2230099.contigs.RAST.CDS.454 or ERR2230099.contigs.RAST.CDS.3729)
   MetaNetX MNXR2545

41. D-glucose transport via ABC system, EC 3.6.3.17
   ATP [cytosol] + D-glucose [extracellular space] + H2O [cytosol] → ADP [cytosol] + D-glucose [cytosol] + H+ [cytosol] + phosphate [cytosol]
   Genes: ((ERR2230099.contigs.RAST.CDS.1482 or ERR2230099.contigs.RAST.CDS.3648 or ERR2230099.contigs.RAST.CDS.2580 or ERR2230099.contigs.RAST.CDS.1822 or ERR2230099.contigs.RAST.CDS.93) and (ERR2230099.contigs.RAST.CDS.92 or ERR2230099.contigs.RAST.CDS.2579 or ERR2230099.contigs.RAST.CDS.1987 or ERR2230099.contigs.RAST.CDS.1823 or ERR2230099.contigs.RAST.CDS.3649 or ERR2230099.contigs.RAST.CDS.1483) and (ERR2230099.contigs.RAST.CDS.1824 or ERR2230099.contigs.RAST.CDS.1484 or ERR2230099.contigs.RAST.CDS.1988 or ERR2230099.contigs.RAST.CDS.91 or ERR2230099.contigs.RAST.CDS.3650)) or (ERR2230099.contigs.RAST.CDS.1485 or ERR2230099.contigs.RAST.CDS.688)
   MetaNetX MNXR93922

42. D-glucose transport via PEP:Pyr PTS
   D-glucose [extracellular space] + Phosphoenolpyruvate [cytosol] → D-Glucose 6-phosphate [cytosol] + Pyruvate [cytosol]
   Genes: (ERR2230099.contigs.RAST.CDS.3025 and ERR2230099.contigs.RAST.CDS.3025 and (ERR2230099.contigs.RAST.CDS.3025 or ERR2230099.contigs.RAST.CDS.454)) or ((ERR2230099.contigs.RAST.CDS.454 or ERR2230099.contigs.RAST.CDS.3025) and (ERR2230099.contigs.RAST.CDS.3028 or ERR2230099.contigs.RAST.CDS.454 or ERR2230099.contigs.RAST.CDS.3729) and unknown gene and ERR2230099.contigs.RAST.CDS.3025 and ERR2230099.contigs.RAST.CDS.3025)
   MetaNetX MNXR93928

43. L-glutamate transport via proton symport, reversible
   L-glutamate [extracellular space] + H+ [extracellular space] ⇌ L-glutamate [cytosol] + H+ [cytosol]
   Genes: ERR2230099.contigs.RAST.CDS.2994 or ERR2230099.contigs.RAST.CDS.3100 or ERR2230099.contigs.RAST.CDS.1155 or ERR2230099.contigs.RAST.CDS.743
   MetaNetX MNXR31615

44. Glycyl-L-asparagine transport via ABC system
   ATP [cytosol] + Glycyl-L-asparagine [extracellular space] + H2O [cytosol] → ADP [cytosol] + Glycyl-L-asparagine [cytosol] + H+ [cytosol] + phosphate [cytosol]
   Genes: ERR2230099.contigs.RAST.CDS.891 or ERR2230099.contigs.RAST.CDS.890 or ERR2230099.contigs.RAST.CDS.894 or (ERR2230099.contigs.RAST.CDS.889 or ERR2230099.contigs.RAST.CDS.2184 or ERR2230099.contigs.RAST.CDS.1121 or ERR2230099.contigs.RAST.CDS.1858)
   MetaNetX MNXR66738

45. Glycyl-L-aspartate transport via ABC system
   ATP [cytosol] + Glycyl-L-aspartate [extracellular space] + H2O [cytosol] → ADP [cytosol] + Glycyl-L-aspartate [cytosol] + H+ [cytosol] + phosphate [cytosol]
   Genes: ERR2230099.contigs.RAST.CDS.891 or ERR2230099.contigs.RAST.CDS.890 or ERR2230099.contigs.RAST.CDS.894 or (ERR2230099.contigs.RAST.CDS.2184 or ERR2230099.contigs.RAST.CDS.1858 or ERR2230099.contigs.RAST.CDS.1121 or ERR2230099.contigs.RAST.CDS.889)
   MetaNetX MNXR66732

46. sn-Glycerol 3-phosphate transport via ABC system, EC 3.6.3.20
   ATP [cytosol] + Glycerol 3-phosphate [extracellular space] + H2O [cytosol] → ADP [cytosol] + Glycerol 3-phosphate [cytosol] + H+ [cytosol] + phosphate [cytosol]
   Genes: ERR2230099.contigs.RAST.CDS.2740
   MetaNetX MNXR2750

47. Gly-Cys ABC transporter
   ATP [cytosol] + Gly-Cys [extracellular space] + H2O [cytosol] → ADP [cytosol] + Gly-Cys [cytosol] + H+ [cytosol] + phosphate [cytosol]
   Genes: ERR2230099.contigs.RAST.CDS.891 or ERR2230099.contigs.RAST.CDS.890 or ERR2230099.contigs.RAST.CDS.894 or (ERR2230099.contigs.RAST.CDS.1121 or ERR2230099.contigs.RAST.CDS.1858 or ERR2230099.contigs.RAST.CDS.2184 or ERR2230099.contigs.RAST.CDS.889)
   MetaNetX MNXR29608

48. Glycyl-L-glutamine transport via ABC system
   ATP [cytosol] + Glycyl-L-glutamine [extracellular space] + H2O [cytosol] → ADP [cytosol] + Glycyl-L-glutamine [cytosol] + H+ [cytosol] + phosphate [cytosol]
   Genes: ERR2230099.contigs.RAST.CDS.891 or ERR2230099.contigs.RAST.CDS.890 or ERR2230099.contigs.RAST.CDS.894 or (ERR2230099.contigs.RAST.CDS.1121 or ERR2230099.contigs.RAST.CDS.1858 or ERR2230099.contigs.RAST.CDS.2184 or ERR2230099.contigs.RAST.CDS.889)
   MetaNetX MNXR66739

49. Glycyl-L-glutamate transport via ABC system
   ATP [cytosol] + Glycyl-L-glutamate [extracellular space] + H2O [cytosol] → ADP [cytosol] + Glycyl-L-glutamate [cytosol] + H+ [cytosol] + phosphate [cytosol]
   Genes: ERR2230099.contigs.RAST.CDS.891 or ERR2230099.contigs.RAST.CDS.890 or ERR2230099.contigs.RAST.CDS.894 or (ERR2230099.contigs.RAST.CDS.2184 or ERR2230099.contigs.RAST.CDS.1858 or ERR2230099.contigs.RAST.CDS.1121 or ERR2230099.contigs.RAST.CDS.889)
   MetaNetX MNXR66729

50. Transport of Glycylleucine by the Apical Pept1 Amino Acid Transporters
   Glycylleucine [extracellular space] + H+ [extracellular space] → Glycylleucine [cytosol] + H+ [cytosol]
   Genes: ERR2230099.contigs.RAST.CDS.891 or ERR2230099.contigs.RAST.CDS.890 or ERR2230099.contigs.RAST.CDS.894 or (ERR2230099.contigs.RAST.CDS.2184 or ERR2230099.contigs.RAST.CDS.1121 or ERR2230099.contigs.RAST.CDS.1858 or ERR2230099.contigs.RAST.CDS.889)
   MetaNetX MNXR100350

51. Glycyl-L-methionine transport via ABC system
   ATP [cytosol] + Glycyl-L-methionine [extracellular space] + H2O [cytosol] → ADP [cytosol] + Glycyl-L-methionine [cytosol] + H+ [cytosol] + phosphate [cytosol]
   Genes: ERR2230099.contigs.RAST.CDS.891 or ERR2230099.contigs.RAST.CDS.890 or ERR2230099.contigs.RAST.CDS.894 or (ERR2230099.contigs.RAST.CDS.889 or ERR2230099.contigs.RAST.CDS.1858 or ERR2230099.contigs.RAST.CDS.1121 or ERR2230099.contigs.RAST.CDS.2184)
   MetaNetX MNXR66730

52. Glycyl-L-phenylalanine transport via ABC system
   ATP [cytosol] + Glycylphenylalanine [extracellular space] + H2O [cytosol] → ADP [cytosol] + Glycylphenylalanine [cytosol] + H+ [cytosol] + phosphate [cytosol]
   Genes: ERR2230099.contigs.RAST.CDS.891 or ERR2230099.contigs.RAST.CDS.890 or ERR2230099.contigs.RAST.CDS.894 or (ERR2230099.contigs.RAST.CDS.2184 or ERR2230099.contigs.RAST.CDS.1858 or ERR2230099.contigs.RAST.CDS.1121 or ERR2230099.contigs.RAST.CDS.889)
   MetaNetX MNXR29610

53. Glycyl-L-proline transport via ABC system
   ATP [cytosol] + Glycylproline [extracellular space] + H2O [cytosol] → ADP [cytosol] + Glycylproline [cytosol] + H+ [cytosol] + phosphate [cytosol]
   Genes: ERR2230099.contigs.RAST.CDS.891 or ERR2230099.contigs.RAST.CDS.890 or ERR2230099.contigs.RAST.CDS.894 or (ERR2230099.contigs.RAST.CDS.1121 or ERR2230099.contigs.RAST.CDS.1858 or ERR2230099.contigs.RAST.CDS.2184 or ERR2230099.contigs.RAST.CDS.889)
   MetaNetX MNXR27780

54. Glycyl-L-tyrosine transport via ABC system
   ATP [cytosol] + Glycyl-L-tyrosine [extracellular space] + H2O [cytosol] → ADP [cytosol] + Glycyl-L-tyrosine [cytosol] + H+ [cytosol] + phosphate [cytosol]
   Genes: ERR2230099.contigs.RAST.CDS.891 or ERR2230099.contigs.RAST.CDS.890 or ERR2230099.contigs.RAST.CDS.894 or (ERR2230099.contigs.RAST.CDS.2184 or ERR2230099.contigs.RAST.CDS.1121 or ERR2230099.contigs.RAST.CDS.1858 or ERR2230099.contigs.RAST.CDS.889)
   MetaNetX MNXR29611

55. H2O Transport via Diffusion
   H2O [extracellular space] ⇌ H2O [cytosol]
   MetaNetX MNXR98641

56. hydrogen transport
   Hydrogen [cytosol] ⇌ Hydrogen [extracellular space]
   MetaNetX MNXR69200

57. Heme transport via ABC system, EC 3.6.3.41
   ATP [cytosol] + H2O [cytosol] + Protoheme [extracellular space] → ADP [cytosol] + H+ [cytosol] + Protoheme [cytosol] + phosphate [cytosol]
   MetaNetX MNXR76153

58. Mercury (Hg+2) ABC transporter
   ATP [cytosol] + H2O [cytosol] + Hg2+ [cytosol] → ADP [cytosol] + H+ [cytosol] + Hg2+ [extracellular space] + phosphate [cytosol]
   Genes: ERR2230099.contigs.RAST.CDS.3762 or ERR2230099.contigs.RAST.CDS.936 or ERR2230099.contigs.RAST.CDS.1836 or ERR2230099.contigs.RAST.CDS.2786 or ERR2230099.contigs.RAST.CDS.1837 or ERR2230099.contigs.RAST.CDS.779 or ERR2230099.contigs.RAST.CDS.2823 or ERR2230099.contigs.RAST.CDS.937 or ERR2230099.contigs.RAST.CDS.878
   MetaNetX MNXR2956